One subsystem of Path2Models BMID000000142690, a genome-scale metabolic model of Bacillus amyloliquefaciens subsp. plantarum AS43.3: 31 reactions and 35 genes.
The model assigns no subsystems; reactions are grouped by the KEGG pathway of their KEGG reaction, so a group may be only a fragment of its pathway. Arrows are two-way because the pipeline did not curate directions.

- H2O + L-glutamine zwitterion + 5-phosphoribosyl diphosphate <=> diphosphate(3-) + 5-phosphonato-D-ribosylaminium(1-) + L-glutamate in the intracellular. 5-phosphoribosylamine:diphosphate phospho-alpha-D-ribosyltransferase (glutamate-amidating) (EC 2.4.2.14), encoded by B938_03195.
- H2O + 2 ATP + L-glutamine zwitterion + bicarbonate <=> 2 H(+) + carbamoyl phosphate(2-) + 2 ADP + L-glutamate + phosphate in the intracellular. hydrogen-carbonate:L-glutamine amido-ligase (ADP-forming, carbamate-phosphorylating) (EC 6.3.5.5), encoded by B938_05445 or B938_05450 or B938_07960 or B938_07965.
- H(+) + N-carbamoyl-L-aspartate(2-) + phosphate <=> carbamoyl phosphate(2-) + L-aspartate(1-) in the intracellular. carbamoyl-phosphate:L-aspartate carbamoyltransferase (EC 2.1.3.2), encoded by B938_07950.
- H(+) + IMP(2-) + L-aspartate(1-) + GTP <=> 2 H(+) + GDP(2-) + N(6)-(1,2-dicarboxylatoethyl)-AMP(4-) + phosphate in the intracellular. IMP:L-aspartate ligase (GDP-forming) (EC 6.3.4.4), encoded by B938_19185.
- AMP + fumarate(2-) <=> N(6)-(1,2-dicarboxylatoethyl)-AMP(4-) in the intracellular. N6-(1,2-dicarboxyethyl)AMP AMP-lyase (fumarate-forming) (EC 4.3.2.2), encoded by B938_03170.
- H2O + ATP + L-glutamine zwitterion + L-aspartate(1-) <=> H(+) + diphosphate(3-) + AMP + L-asparagine zwitterion + L-glutamate in the intracellular. L-aspartate:L-glutamine amido-ligase (AMP-forming) (EC 6.3.5.4), encoded by B938_05300 or B938_14215 or B938_01250 or B938_11220 or B938_09640 or B938_09645.
- NH4(+) + L-aspartate(1-) <=> L-asparagine zwitterion + H2O in the intracellular. L-Asparagine amidohydrolase (EC 3.5.1.1, 3.5.1.38, 3.5.5.4), encoded by B938_01250 or B938_11220 or B938_05300 or B938_14215.
- H(+) + diphosphate(3-) + AMP + L-asparagine zwitterion <=> NH4(+) + ATP + L-aspartate(1-) in the intracellular. L-aspartate:ammonia ligase (AMP-forming) (EC 6.3.1.1, 6.3.5.4), encoded by B938_01250 or B938_05300 or B938_11220 or B938_14215.
- D-aspartate(1-) <=> L-aspartate(1-) in the intracellular. aspartate racemase (EC 5.1.1.13), encoded by B938_02515.
- H2O + dioxygen + L-aspartate(1-) <=> NH4(+) + hydrogen peroxide + oxaloacetate in the intracellular. L-Aspartic acid:oxygen oxidoreductase (deaminating) (EC 1.4.3.15, 1.4.3.16, 1.4.3.2), encoded by B938_12880.
- NH4(+) + fumarate(2-) <=> L-aspartate(1-) in the intracellular. L-Aspartate ammonia-lyase (EC 3.5.1.38, 4.3.1.1), encoded by B938_11215.
- oxaloacetate + L-glutamate <=> 2-oxoglutarate + L-aspartate(1-) in the intracellular. L-Aspartate:2-oxoglutarate aminotransferase (EC 2.6.1.1), encoded by B938_04690 or B938_10605.
- H(+) + 2-oxoglutarate + L-glutamine zwitterion + NADPH <=> NADP(+) + 2 L-glutamate in the intracellular. L-Glutamate:NADP+ oxidoreductase (transaminating) (EC 1.4.1.13), encoded by B938_09640 or B938_09645 or B938_04690 or B938_10605 or B938_10910 or B938_17955 or B938_05300 or B938_14215.
- H(+) + NADH(2-) + 2-oxoglutarate + L-glutamine zwitterion <=> NAD(+) + 2 L-glutamate in the intracellular. L-glutamate:NAD+ oxidoreductase (transaminating) (EC 1.4.1.14), encoded by B938_09640 or B938_09645 or B938_04690 or B938_10605 or B938_10910 or B938_17955 or B938_05300 or B938_14215.
- H2O + NAD(+) + L-glutamate <=> H(+) + NADH(2-) + NH4(+) + 2-oxoglutarate in the intracellular. L-glutamate:NAD+ oxidoreductase (deaminating) (EC 1.4.1.2, 1.4.1.3, 1.4.1.4), encoded by B938_10910 or B938_17955 or B938_04690 or B938_09640 or B938_09645 or B938_10605.
- 4-oxobutanoate + L-glutamate <=> 4-aminobutanoate + 2-oxoglutarate in the intracellular. 4-aminobutanoate:2-oxoglutarate aminotransferase (EC 2.6.1.19), encoded by B938_00815 or B938_01840.
- 4-oxobutanoate + L-alanine zwitterion <=> 4-aminobutanoate + pyruvate in the intracellular. 4-aminobutyrate transaminase (pyruvate dependent) (EC 2.6.1.-, 2.6.1.96), encoded by B938_00815 or B938_01840.
- H2O + L-alanine zwitterion + NAD(+) <=> H(+) + NADH(2-) + NH4(+) + pyruvate in the intracellular. L-Alanine:NAD+ oxidoreductase (deaminating) (EC 1.4.1.1), encoded by B938_14830.
- 2 H(+) + NADH(2-) + succinate(2-) <=> 4-oxobutanoate + H2O + NAD(+) in the intracellular. Succinate-semialdehyde:NAD+ oxidoreductase (EC 1.2.1.16, 1.2.1.24), encoded by B938_01845.
- 2 H2O + (S)-1-pyrroline-5-carboxylate + NAD(+) <=> H(+) + NADH(2-) + L-glutamate in the intracellular. (S)-1-pyrroline-5-carboxylate:NAD+ oxidoreductase (EC 1.5.1.-, 1.5.1.12), encoded by B938_01480 or B938_17950.
- H(+) + L-glutamine zwitterion + ADP + phosphate <=> NH4(+) + ATP + L-glutamate in the intracellular. L-Glutamate:ammonia ligase (ADP-forming) (EC 6.3.1.2), encoded by B938_08960 or B938_01150 or B938_07630.
- H2O + L-glutamine zwitterion <=> NH4(+) + L-glutamate in the intracellular. L-Glutamine amidohydrolase (EC 1.4.1.13, 1.4.7.1, 3.5.1.2, 3.5.1.38, 4.3.3.6, 6.3.5.4, 6.3.5.5), encoded by B938_01150 or B938_07630 or B938_08960.
- 2 H2O + (S)-1-pyrroline-5-carboxylate + NADP(+) <=> H(+) + NADPH + L-glutamate in the intracellular. (S)-1-pyrroline-5-carboxylate:NADP+ oxidoreductase (EC 1.5.1.12), encoded by B938_01480 or B938_17950.
- L-glutamine zwitterion + beta-D-fructofuranose 6-phosphate(2-) <=> 2-ammonio-2-deoxy-D-glucopyranose 6-phosphate(1-) + L-glutamate in the intracellular. L-glutamine:D-fructose-6-phosphate isomerase (deaminating) (EC 2.6.1.16), encoded by B938_00940 or B938_04730 or B938_16545.
- H2O + NADP(+) + L-glutamate <=> H(+) + NH4(+) + 2-oxoglutarate + NADPH in the intracellular. L-Glutamate:NADP+ oxidoreductase (deaminating) (EC 1.4.1.13, 1.4.1.2, 1.4.1.3, 1.4.1.4), encoded by B938_04690 or B938_09640 or B938_09645 or B938_10605 or B938_10910 or B938_17955.
- pyruvate + L-glutamate <=> 2-oxoglutarate + L-alanine zwitterion in the intracellular. L-Alanine:2-oxoglutarate aminotransferase (EC 2.6.1.2), encoded by B938_14830 or B938_04690 or B938_10605.
- pyruvate + glycine <=> L-alanine zwitterion + glyoxylate in the intracellular. L-Alanine:glyoxylate aminotransferase (EC 2.6.1.44), encoded by B938_14830.
- pyruvate + L-aspartate(1-) <=> L-alanine zwitterion + oxaloacetate in the intracellular. L-alanine:oxaloacetate aminotransferase (EC 2.6.1.12), encoded by B938_14830.
- 2 H(+) + succinate(2-) + NADPH <=> 4-oxobutanoate + H2O + NADP(+) in the intracellular. Succinate-semialdehyde:NADP+ oxidoreductase (EC 1.2.1.16, 1.2.1.79), encoded by B938_01845.
- H(+) + diphosphate(3-) + AMP + (N(omega)-L-arginino)succinate(1-) <=> L-citrulline zwitterion + ATP + L-aspartate(1-) in the intracellular. L-Citrulline:L-aspartate ligase (AMP-forming) (EC 6.3.4.5), encoded by B938_13655.
- L-argininium(1+) + fumarate(2-) <=> (N(omega)-L-arginino)succinate(1-) in the intracellular. 2-(Nomega-L-arginino)succinate arginine-lyase (fumarate-forming) (EC 4.3.2.1), encoded by B938_13650.

Genes: B938_03195, B938_03170, B938_19185, B938_05445, B938_05450, B938_07960, B938_07965, B938_07950, B938_05300, B938_14215, B938_01250, B938_11220, B938_09640, B938_09645, B938_02515, B938_12880, B938_04690, B938_10605, B938_13655, B938_11215, B938_13650, B938_14830, B938_01845, B938_10910, B938_17955, B938_00815, B938_01840, B938_08960, B938_01150, B938_07630, B938_01480, B938_17950, B938_00940, B938_04730, B938_16545

Subsystem: Alanine, aspartate and glutamate metabolism